Cardiolipin Biosynthesis CL(i-12:0/i-17:0/24:0/25:0) (PW473521)

Organism: Homo sapiens
Category: Metabolic

Description
Cardiolipin (CL) is an important component of the inner mitochondrial membrane where it constitutes about 20% of the total lipid composition. It is essential for the optimal function of numerous enzymes that are involved in mitochondrial energy metabolism (Wikipedia). Cardiolipin biosynthesis occurs mainly in the mitochondria, but there also exists an alternative synthesis route for CDP-diacylglycerol that takes place in the endoplasmic reticulum. This second route may supplement this pathway. All membrane-localized enzymes are coloured dark green in the image. First, dihydroxyacetone phosphate (or glycerone phosphate) from glycolysis is used by the cytosolic enzyme glycerol-3-phosphate dehydrogenase [NAD(+)] to synthesize sn-glycerol 3-phosphate. Second, the mitochondrial outer membrane enzyme glycerol-3-phosphate acyltransferase esterifies an acyl-group to the sn-1 position of sn-glycerol 3-phosphate to form 1-acyl-sn-glycerol 3-phosphate (lysophosphatidic acid or LPA). Third, the enzyme 1-acyl-sn-glycerol-3-phosphate acyltransferase converts LPA into phosphatidic acid (PA or 1,2-diacyl-sn-glycerol 3-phosphate) by esterifying an acyl-group to the sn-2 position of the glycerol backbone. PA is then transferred to the inner mitochondrial membrane to continue cardiolipin synthesis. Fourth, magnesium-dependent phosphatidate cytidylyltransferase catalyzes the conversion of PA into CDP-diacylglycerol. Fifth, CDP-diacylglycerol--glycerol-3-phosphate 3-phosphatidyltransferase synthesizes phosphatidylglycerophosphate (PGP). Sixth, phosphatidylglycerophosphatase and protein-tyrosine phosphatase dephosphorylates PGP to form phosphatidylglycerol (PG). Last, cardiolipin synthase catalyzes the synthesis of cardiolipin by transferring a phosphatidyl group from a second CDP-diacylglycerol to PG. It requires a divalent metal cation cofactor.

Reactions among these elements
1. Dihydroxyacetone phosphate + NADH => Glycerol 3-phosphate + NAD; catalyst: Glycerol-3-phosphate dehydrogenase [NAD(+)], cytoplasmic (GPD1)
2. Isododecanoyl-CoA + Glycerol 3-phosphate => Coenzyme A + LysoPA(i-12:0/0:0); catalyst: Glycerol-3-phosphate acyltransferase (GPAM)
3. LysoPA(i-12:0/0:0) + Isoheptadecanoyl-CoA => PA(i-12:0/i-17:0) + Coenzyme A; catalyst: 1-Acyl-sn-glycerol-3-phosphate acyltransferase epsilon (AGPAT5)
4. Cytidine triphosphate + PA(i-12:0/i-17:0) => Pyrophosphate + CDP-DG(i-12:0/i-17:0); catalyst: Phosphatidate cytidylyltransferase 2 (CDS2)
5. CDP-DG(i-12:0/i-17:0) + Glycerol 3-phosphate => PGP(i-12:0/i-17:0) + Cytidine monophosphate; catalyst: CDP-diacylglycerol--glycerol-3-phosphate 3-phosphatidyltransferase, mitochondrial (PGS1)

Proteins
Glycerol-3-phosphate dehydrogenase [NAD(+)], cytoplasmic (GPD1, P21695); 1-Acyl-sn-glycerol-3-phosphate acyltransferase epsilon (AGPAT5, Q9NUQ2); Phosphatidate cytidylyltransferase 2 (CDS2, O95674); CDP-diacylglycerol--glycerol-3-phosphate 3-phosphatidyltransferase, mitochondrial (PGS1, Q32NB8); Phosphatidylglycerophosphatase and protein-tyrosine phosphatase 1 (PTPMT1, Q8WUK0); Cardiolipin synthase (CRLS1, Q9UJA2); Glycerol-3-phosphate acyltransferase

Genes in the diagram
GPAM

Metabolites
CDP-DG(i-12:0/i-17:0); Coenzyme A; Cytidine monophosphate; Cytidine triphosphate; Dihydroxyacetone phosphate; Glycerol 3-phosphate; Hydrogen Ion; Isododecanoyl-CoA; Isoheptadecanoyl-CoA; LysoPA(i-12:0/0:0); NAD; NADH; PA(i-12:0/i-17:0); PG(16:0/16:0); PGP(i-12:0/i-17:0); Phosphate; Pyrophosphate; Water

References
PMID 16678169, PMID 21173190, PMID 22409430, PMID 16460752